A KEGG organism pathway
Organism: Blattabacterium sp. (Blattella germanica) Bge (Prokaryotes > Bacteria > Bacteroidota > Blattabacterium)
Projected from a reference pathway through KEGG orthologs, so not all of it need apply to this organism.

Reaction sequence 1 (genes listed for only part of it):
Step 1: Acetyl-CoA + Oxaloacetate <=> Citrate. Citrate + CoA <=> Acetyl-CoA + H2O + Oxaloacetate (R00351, EC 2.3.3.1). Catalysed by citrate synthase: gltA (BLBBGE_540).
Step 2: Citrate <=> cis-Aconitate. Citrate <=> cis-Aconitate + H2O (R01325, EC 4.2.1.3). Catalysed by aconitate hydratase: acnA (BLBBGE_017).
Step 3: cis-Aconitate <=> Isocitrate. Isocitrate <=> cis-Aconitate + H2O (R01900, EC 4.2.1.3). Catalysed by aconitate hydratase: acnA.
Step 4: Isocitrate => Glyoxylate. Reaction R00479. No gene is listed for this step.
Step 5: Acetyl-CoA + Glyoxylate => (S)-Malate. Reaction R00472 or R00473 then R10612. No gene is listed for this step.
Step 6: (S)-Malate <=> Oxaloacetate. (S)-Malate + NAD+ <=> Oxaloacetate + NADH + H+ (R00342, EC 1.1.1.37). Catalysed by malate dehydrogenase: mdh (BLBBGE_617).

Further reactions:
- Glycine => Ammonia. Glycine + Tetrahydrofolate + NAD+ <=> 5,10-Methylenetetrahydrofolate + Ammonia + CO2 + NADH + H+ (R01221, EC 1.4.1.27). Catalysed by glycine cleavage system P protein (glycine dehydrogenase): gcvP (BLBBGE_616); dihydrolipoyl dehydrogenase: lpdA (BLBBGE_147), lpdA (BLBBGE_214); glycine cleavage system T protein (aminomethyltransferase): gcvT (BLBBGE_188); glycine cleavage system H protein: gcvH (BLBBGE_418).

The pathway described above: Glyoxylate and dicarboxylate metabolism - Blattabacterium sp. (Blattella germanica) Bge
KEGG pathway bbl00630
Class: Metabolism > Carbohydrate metabolism

Modules complete in this genome:
- Glycine cleavage system (M00621)
